Lactobacillus casei T71499 (Tjmoutinho/Lactobacillus), a genome-scale metabolic model of Lacticaseibacillus casei T71499: subsystems with one or two reactions
The model file names no subsystems; reactions are grouped by the subsystem or pathway that their identifiers have in BiGG, VMH, KEGG or MetaCyc, so a group may be only a fragment of its pathway.

Biosynthesis of siderophore group nonribosomal peptides
- H2O + Isochorismate -> Pyruvate + 2,3-Dihydroxy-2,3-dihydrobenzoate in the cytosol. Isochorismate pyruvate-hydrolase (EC 3.3.2.1), encoded by 1051658_._3_._peg_._2803.

Limonene and pinene degradation
- H2O + NAD + trans-2-Methyl-5-isopropylhexa-2,5-dienal <-> NADH + 2 H+ + trans-2-Methyl-5-isopropylhexa-2,5-dienoic acid in the cytosol. trans-2-Methyl-5-isopropylhexa-2,5-dienal dehydrogenase (EC 1.2.1.-), encoded by 1051658_._3_._peg_._105.
- H2O + NAD + cis-2-Methyl-5-isopropylhexa-2,5-dienal <-> NADH + 2 H+ + cis-2-Methyl-5-isopropylhexa-2,5-dienoic acid in the cytosol. cis-2-Methyl-5-isopropylhexa-2,5-dienal dehydrogenase (EC 1.2.1.-), encoded by 1051658_._3_._peg_._105.

S-adenosyl-L-methionine cycle I
- S-Ribosylhomocysteine -> Homocysteine + 4-5-dihydroxy-2-3-pentanedione in the cytosol. S-ribosylhomocysteine lyase (EC 4.4.1.21), encoded by 1051658_._3_._peg_._825.

superpathway of purines degradation in plants
- H2O + H+ + Guanosine <-> NH3 + Xanthosine in the cytosol. Guanosine aminohydrolase (EC 3.5.4.15), encoded by 1051658_._3_._peg_._1511.

glycerol-3-phosphate to cytochrome bo oxidase electron transfer
- Glycerol-3-phosphate + Ubiquinone-8 -> Glycerone-phosphate + Ubiquinol-8 in the cytosol. sn-glycerol 3-phosphate:ubiquinone-8 oxidoreductase (EC 1.1.5.3, 1.1.99.5), encoded by 1051658_._3_._peg_._721.
- Glycerol-3-phosphate + 2-Demethylmenaquinone 8 -> Glycerone-phosphate + 2-Demethylmenaquinol 8 in the cytosol. anaerobic glycerol-3-phosphate dehydrogenase (EC 1.1.5.3, 1.1.99.5), encoded by 1051658_._3_._peg_._721.

superpathway of (Kdo)2-lipid A biosynthesis
- D-Arabinose5-phosphate <-> D-Ribulose5-phosphate in the cytosol. D-arabinose-5-phosphate aldose-ketose-isomerase (EC 5.3.1.13), encoded by 1051658_._3_._peg_._2703.

(aminomethyl)phosphonate degradation
- H2O + PPi -> 2 Phosphate + H+ in the cytosol. diphosphate phosphohydrolase (EC 3.6.1.1), encoded by 1051658_._3_._peg_._1446 or 1051658_._3_._peg_._1607.

Phosphonate and phosphinate metabolism
- CTP + Ciliatine <-> PPi + H+ + CMPciliatine in the cytosol. CTP:ethanolamine-phosphate cytidylyltransferase (EC 2.7.7.14), encoded by 1051658_._3_._peg_._1773.

2-deoxy-D-glucose 6-phosphate degradation
- NAD + 2-Deoxy-D-gluconate <-> NADH + H+ + 3-Dehydro-2-deoxy-D-gluconate in the cytosol. 2-deoxy-D-gluconate 3-dehydrogenase (EC 1.1.1.125), encoded by 1051658_._3_._peg_._2704.

pyruvate fermentation to opines
- H2O + NAD + beta-Alanopine <-> NADH + Pyruvate + H+ + beta-Alanine in the cytosol. N-(D-1-carboxyethyl)-beta-alanine:NAD+ oxidoreductase (beta-alanine-forming) (EC 1.5.1.26), encoded by 1051658_._3_._peg_._1415.

Phenylalanine metabolism
- NAD + CoA + Acetaldehyde <-> NADH + Acetyl-CoA + H+ in the cytosol. acetaldehyde:NAD+ oxidoreductase (CoA-acetylating) (EC 1.2.1.10), encoded by 1051658_._3_._peg_._833.
- 2-Oxoglutarate + L-Phenylalanine <-> L-Glutamate + Phenylpyruvate in the cytosol. L-Phenylalanine:2-oxoglutarate aminotransferase (EC 2.6.1.1, 2.6.1.5, 2.6.1.57), encoded by (1051658_._3_._peg_._2174 or 1051658_._3_._peg_._897) or (1051658_._3_._peg_._1509 or 1051658_._3_._peg_._1520).

Fatty Acid Degradation
- 2 Acetyl-CoA <-> CoA + Acetoacetyl-CoA in the cytosol. Acetyl-CoA:acetyl-CoA C-acetyltransferase (EC 2.3.1.9), encoded by 1051658_._3_._peg_._1873 or 1051658_._3_._peg_._1873.
- NAD + 1-Alcohol <-> NADH + H+ + RCHO in the cytosol. primary_alcohol:NAD+ oxidoreductase (EC 1.1.1.1, 1.1.1.71), encoded by 1051658_._3_._peg_._1498 or 1051658_._3_._peg_._2232 or 1051658_._3_._peg_._833.

Steroid biosynthesis
- S-Adenosyl-L-methionine + Cycloartenol <-> S-Adenosyl-homocysteine + H+ + 24-Methylenecycloartanol in the cytosol. rxn07312 (EC 2.1.1.41), encoded by 1051658_._3_._peg_._1414.
- S-Adenosyl-L-methionine + Zymosterol <-> S-Adenosyl-homocysteine + H+ + Fecosterol in the cytosol. S-Adenosyl-L-methionine:zymosterol C-methyltransferase (EC 2.1.1.41), encoded by 1051658_._3_._peg_._1414.

fructan biosynthesis
- 2 Sucrose <-> D-Glucose + 1F-beta-D-Fructosylsucrose in the cytosol. sucrose:sucrose 1'-beta-D-fructosyltransferase (EC 2.4.1.99), encoded by 1051658_._3_._peg_._1890 or 1051658_._3_._peg_._2818.

glycerol degradation I
- Glycerol [cytosol] <-> Glycerol [extracellular]. glycerol transport in/out via diffusion reversible, encoded by 1051658_._3_._peg_._720 or 1051658_._3_._peg_._861.

citrate lyase activation
- ATP + Dephospho-CoA <-> Adenine + 2'-(5''-triphosphoribosyl)-3'-dephospho-CoA in the cytosol. ATP:3'-dephospho-CoA 5-triphosphoribosyltransferase (EC 2.4.2.52, 2.7.8.25), encoded by 1051658_._3_._peg_._1196.

Clavulanic acid biosynthesis
- L-Arginine + Glyceraldehyde3-phosphate <-> Phosphate + H+ + L-N2-(2-Carboxyethyl)arginine in the cytosol. rxn03762 (EC 2.5.1.66), encoded by 1051658_._3_._peg_._2600.

Synthesis and degradation of ketone bodies
- H2O + Acetyl-CoA + Acetoacetyl-CoA -> CoA + H+ + HMG-CoA in the cytosol. acetyl-CoA:acetoacetyl-CoA C-acetyltransferase (thioester-hydrolysing, carboxymethyl-forming) (EC 2.3.3.10, 4.1.3.5), encoded by 1051658_._3_._peg_._1871.

Arachidonic acid metabolism
- 2 GSH + 15(S)-HPETE <-> H2O + Oxidized glutathione + 15(S)-HETE in the cytosol. Glutathione: 15-HPETE oxidoreductase (EC 1.11.1.9), encoded by 1051658_._3_._peg_._920.
- 2 GSH + 5(S)-HPETE <-> H2O + Oxidized glutathione + 5-HETE in the cytosol. Glutathione: 5-HPETE oxidoreductase (EC 1.11.1.9), encoded by 1051658_._3_._peg_._920.

Ether lipid metabolism
- CMP + 2 H+ + Plasmenylethanolamine <-> CDPethanolamine + 1-Alkenyl-2-acylglycerol in the cytosol. rxn07261 (EC 2.7.8.1), encoded by 1051658_._3_._peg_._1305.
- CDPethanolamine + 1-Alkyl-2-acylglycerol <-> CMP + 2 H+ + 1-Alkyl-2-acylglycerophosphoethanolamine in the cytosol. CDPethanolamine:1-alkyl-2-acylglycerol ethanolaminephosphotransferase (EC 2.7.8.1), encoded by 1051658_._3_._peg_._1305.

Lipoic acid metabolism
- ATP + Lipoate <-> PPi + Lipoyl-AMP in the cytosol. ATP:lipoate adenylyltransferase (EC 2.7.7.63), encoded by 1051658_._3_._peg_._1558.

succinoglycan biosynthesis
- UDP-galactose + Undecaprenylphosphate <-> UMP + alpha-D-Galactosyl-diphosphoundecaprenol in the cytosol. UDP galactose:undecaprenyl-phosphate galactose phosphotransferase (EC 2.7.8.6), encoded by 1051658_._3_._peg_._2037 or 1051658_._3_._peg_._2389.

Selenocompound metabolism
- H+ + Selenophosphate + L-Seryl-tRNA(Sec) <-> Phosphate + L-Selenocysteinyl-tRNA(Sec) in the cytosol. selenophosphate:L-seryl-tRNASec selenium transferase (EC 2.9.1.1), encoded by 1051658_._3_._peg_._1005 or 1051658_._3_._peg_._1779.

superoxide radicals degradation
- 2 H+ + 2 O2- -> O2 + H2O2 in the cytosol. Superoxide:superoxide oxidoreductase (EC 1.15.1.1), encoded by 1051658_._3_._peg_._1929.

Ascorbate and aldarate metabolism
- H2O + L-Ascorbate 6-phosphate -> 3-keto-L-gulonate-6-phosphate in the cytosol. L-ascorbate 6-phosphate lactonase (EC 3.1.1.-), encoded by 1051658_._3_._peg_._2779.
- Phosphate + H+ + GDP-L-galactose <-> GDP + L-Galactose 1-phosphate in the cytosol. rxn07493 (EC 2.7.7.-, 2.7.7.69), encoded by 1051658_._3_._peg_._1411.

Polycyclic aromatic hydrocarbon degradation
- H2O + NAD + 1-Hydroxy-2-naphthaldehyde <-> NADH + 2 H+ + 1-Hydroxy-2-naphthoate in the cytosol. rxn03921 (EC 1.2.1.-), encoded by 1051658_._3_._peg_._105.
- H2O + NAD + o-Formylbenzoic acid <-> NADH + 2 H+ + Phthalate in the cytosol. 2-formylbenzoate:NAD+ oxidoreductase (EC 1.2.1.78), encoded by 1051658_._3_._peg_._105.

Lysine degradation
- 2-Oxo-6-aminocaproate -> H2O + H+ + delta1-Piperideine-2-carboxylate in the cytosol. 6-Amino-2-oxohexanoate cyclation, no gene assigned.
- H2O + NADP + Lysopine <-> NADPH + Pyruvate + L-Lysine + H+ in the cytosol. N2-(D-1-carboxylethyl)-L-lysine:NADP+ oxidoreductase (L-lysine-forming) (EC 1.5.1.16), encoded by 1051658_._3_._peg_._1893.

Flavone and flavonol biosynthesis
- S-Adenosyl-L-methionine + Apigenin <-> S-Adenosyl-homocysteine + H+ + Acacetin in the cytosol. S-Adenosyl-L-methionine:5,7,4'-trihydroxyflavone 4'-O-methyltransferase (EC 2.1.1.75), encoded by 1051658_._3_._peg_._2123.

rubber biosynthesis
- Isopentenyldiphosphate + Farnesyldiphosphate -> PPi + H+ + trans,trans,cis-Geranylgeranyl diphosphate in the cytosol. Farnesyl diphosphate:Isopentenyl diphosphate farnesyl cistransferase (EC 2.5.1.-), encoded by 1051658_._3_._peg_._1664.

Nitrogen metabolism
- H2O + NADP + Nitrite <-> NADPH + H+ + Nitrate in the cytosol. nitrite:NADP+ oxidoreductase (EC 1.7.1.2, 1.7.1.3), encoded by 1051658_._3_._peg_._938.

sophoraflavanone G biosynthesis
- DMAPP + Leachianone G <-> PPi + H+ + Sophoraflavanone G in the cytosol. dimethylallyl-diphosphate:leachianone-G 2''-dimethylallyltransferase (EC 2.5.1.71), encoded by 1051658_._3_._peg_._1740.

glycerol degradation V
- Phosphoenolpyruvate + Glycerone <-> Pyruvate + Glycerone-phosphate in the cytosol. Phosphoenolpyruvate:glycerone phosphotransferase (EC 2.7.1.121), encoded by 1051658_._3_._peg_._497 or 1051658_._3_._peg_._497 or 1051658_._3_._peg_._498 or 1051658_._3_._peg_._499.

heterolactic fermentation
- NAD + 6-Phospho-D-gluconate <-> NADH + CO2 + D-Ribulose5-phosphate in the cytosol. rxn11040 (EC 1.1.1.343, 1.1.1.44), encoded by 1051658_._3_._peg_._1767 or 1051658_._3_._peg_._245.

ATP biosynthesis
- ADP [cytosol] + Phosphate [cytosol] + 4 H+ [extracellular] <-> H2O [cytosol] + ATP [cytosol] + 3 H+ [cytosol]. F(1)-ATPase (EC 3.6.3.14, 7.1.2.2), encoded by 1051658_._3_._peg_._1200 and 1051658_._3_._peg_._1201 and 1051658_._3_._peg_._1202 and 1051658_._3_._peg_._1203 and 1051658_._3_._peg_._1204.

D-Alanine metabolism
- L-Alanine <-> D-Alanine in the cytosol. alanine racemase (EC 5.1.1.1), encoded by 1051658_._3_._peg_._2589 or 1051658_._3_._peg_._416.
- ATP + 2 D-Alanine -> ADP + Phosphate + H+ + Ala-Ala in the cytosol. D-AlanineD-Alanine ligase (ADP-forming) (EC 6.3.2.4), no gene assigned.

Lipopolysaccharide biosynthesis
- CTP + KDO -> PPi + H+ + CMP-KDO in the cytosol. CTP:3-deoxy-D-manno-octulosonate cytidylyltransferase (EC 2.7.7.38), encoded by 1051658_._3_._peg_._1663.

superpathway of methylglyoxal degradation
- D-Lactate + Ubiquinone-8 -> Pyruvate + Ubiquinol-8 in the cytosol. D-lactate dehydrogenase (EC 1.1.-.-, 1.1.2.4, 1.1.5.-), encoded by 1051658_._3_._peg_._2173 or 1051658_._3_._peg_._325.

dibenzothiophene desulfurization
- H2O + 2'-Hydroxybiphenyl-2-sulfinate <-> Sulfite + 2-Biphenylol in the cytosol. 2'-hydroxybiphenyl-2-sulfinate sulfohydrolase (EC 3.13.1.3), encoded by 1051658_._3_._peg_._1009.

lactose degradation II
- H2O + 3-Ketolactose <-> beta-D-Glucose + 3-Keto-beta-D-galactose in the cytosol. 3-Ketolactose galactohydrolase (EC 3.2.1.23), encoded by 1051658_._3_._peg_._173.

Carotenoid biosynthesis
- Violaxanthin <-> Neoxanthin in the cytosol. violaxanthin-neoxanthin isomerase (epoxide-opening) (EC 5.3.99.9), encoded by 1051658_._3_._peg_._2151 or 1051658_._3_._peg_._2348.
- 9'-cis-Neoxanthin <-> 9-cis-Violaxanthin in the cytosol. violaxanthin-neoxanthin isomerase (epoxide-opening) (EC 5.3.99.9), encoded by 1051658_._3_._peg_._2151 or 1051658_._3_._peg_._2348.

Cyanoamino acid metabolism
- (Z)-Phenylacetaldehyde oxime <-> H2O + Benzyl cyanide in the cytosol. (Z)-phenylacetaldehyde-oxime hydro-lyase (EC 4.99.1.7), encoded by 1051658_._3_._peg_._2589.

ophiobolin F biosynthesis
- Isopentenyldiphosphate + Geranylgeranyl diphosphate -> PPi + H+ + pendp in the cytosol. geranylgeranyl-diphosphate:isopentenyl-diphosphate transtransferase (EC 2.5.1.81), encoded by (1051658_._3_._peg_._2182 or 1051658_._3_._peg_._2313) or 1051658_._3_._peg_._2312.

Metabolism of xenobiotics by cytochrome P450
- NADH + H+ + Chloral hydrate <-> H2O + NAD + Trichloroethanol in the cytosol. Trichloroethanol:NAD+ oxidoreductase (EC 1.1.1.1), encoded by 1051658_._3_._peg_._1498 or 1051658_._3_._peg_._2232 or 1051658_._3_._peg_._833.

Glycosphingolipid biosynthesis - ganglio series
- CMP-N-acetylneuraminate + GM3 <-> CMP + H+ + GD3 in the cytosol. CMP-N-acetylneuraminate:alpha-N-acetylneuraminyl-2,3-beta-D-galactoside alpha-2,8-N-acetylneuraminyltransferase (EC 2.4.99.8), encoded by 1051658_._3_._peg_._1719.
- H2O + GM1 <-> Galactose + GM2 in the cytosol. D-Galactosyl-N-acetyl-D-galactosaminyl-(N-acetylneuraminyl)-D- galactosyl-D-glucosylceramide galactohydrolase (EC 3.2.1.23), encoded by 1051658_._3_._peg_._173.

Benzoate degradation
- H+ + 4-Carboxymuconolactone -> CO2 + 3-oxoadipate-enol-lactone in the cytosol. 4-Carboxymuconolactone carboxy-lyase (EC 4.1.1.44), encoded by 1051658_._3_._peg_._1249 or 1051658_._3_._peg_._1250.
- H2O + NAD + CO2 + Quinol -> NADH + O2 + 2 H+ + 4-Hydroxybenzoate in the cytosol. 4-hydroxybenzoate,NADH:oxygen oxidoreductase (1-hydroxylating, decarboxylating) (EC 1.14.13.64), no gene assigned.

long-chain fatty acid activation
- ATP + CoA + ocdca -> PPi + AMP + H+ + strcoa in the cytosol. acyl-coenzyme A ligase (EC 6.2.1.3), encoded by 1051658_._3_._peg_._2491.
- ATP + CoA + Myristic acid -> PPi + AMP + H+ + Myristoyl-CoA in the cytosol. acyl-coenzyme A ligase (EC 6.2.1.3), encoded by 1051658_._3_._peg_._2491.

vicianin bioactivation
- Mandelonitrile + Vicianose <-> H2O + (R)-Vicianin in the cytosol. rxn02604 (EC 3.2.1.119), encoded by 1051658_._3_._peg_._2716.

L-lysine biosynthesis V
- NADPH + H+ + N2-Acetyl-L-aminoadipyl-delta-phosphate -> NADP + Phosphate + N2-Acetyl-L-aminoadipate semialdehyde in the cytosol. rxn04658 (EC 1.2.1.-), encoded by 1051658_._3_._peg_._105.

superpathway of cytosolic glycolysis (plants), pyruvate dehydrogenase and TCA cycle
- NAD + CoA + 2-Oxoglutarate <-> NADH + CO2 + Succinyl-CoA in the cytosol. 2-Oxoglutarate dehydrogenase complex (EC 1.2.1.M9, 1.2.4.2, 1.8.1.4), encoded by 1051658_._3_._peg_._508.

Drug metabolism - other enzymes
- PRPP + 5-FU <-> PPi + 5-Fluorouridine monophosphate in the cytosol. 5-fluorouridine monophosphate:diphosphate phospho-alpha-D-ribosyl-transferase (EC 2.4.2.10), encoded by 1051658_._3_._peg_._1837.
- H2O + H+ + 5'-Deoxy-5-fluorocytidine <-> NH3 + Doxifluridine in the cytosol. 5'-deoxy-5-fluorocytidine aminohydrolase (EC 3.5.4.5), encoded by 1051658_._3_._peg_._1722.

C5-Branched dibasic acid metabolism
- CO2 + 2-Oxobutyrate <-> H+ + Methyloxaloacetate in the cytosol. methyloxaloacetate carboxy-lyase (2-oxobutanoate-forming) (EC 4.1.1.3), encoded by 1051658_._3_._peg_._1577.

Tyrosine metabolism
- O2 + 2 p-hydroxyphenylpyruvate <-> 2 CO2 + 2 4-Hydroxyphenylacetate in the cytosol. 4-Hydroxyphenylpyruvate:oxygen oxidoreductase (decarboxylating) (EC 1.2.3.13), encoded by 1051658_._3_._peg_._1869 or 1051658_._3_._peg_._2159.
- NAD + 3,4-Dihydroxyphenylethyleneglycol <-> NADH + H+ + 3,4-Dihydroxymandelaldehyde in the cytosol. 3,4-Dihydroxyphenylethyleneglycol:NAD+ oxidoreductase (EC 1.1.1.1), encoded by 1051658_._3_._peg_._1498 or 1051658_._3_._peg_._2232 or 1051658_._3_._peg_._833.

sedoheptulose bisphosphate bypass
- ATP + Sedoheptulose7-phosphate <-> ADP + H+ + Sedoheptulose 1,7-bisphosphate in the cytosol. ATP:Sedoheptulose 7-phosphate 1-phosphotransferase (EC 2.7.1.11), encoded by 1051658_._3_._peg_._1391 or 1051658_._3_._peg_._1239.

Polyketide sugar unit biosynthesis
- dTDP-4-amino-4,6-dideoxy-D-glucose <-> NH3 + dTDP-3-oxo-4,6-dideoxy-D-glucose in the cytosol. dTDP-4-amino-4,6-dideoxy-D-glucose ammonia-lyase(dTDP-3-oxo-4,6-dideoxy-D-glucose-forming) (EC 4.3.1.-), encoded by 1051658_._3_._peg_._192.

pentose phosphate pathway (oxidative branch) I
- NADP + D-glucose-6-phosphate <-> NADPH + H+ + 6-phospho-D-glucono-1-5-lactone in the cytosol. D-glucose-6-phosphate:NADP+ 1-oxidoreductase (EC 1.1.1.363, 1.1.1.49), encoded by 1051658_._3_._peg_._835.

2'-deoxymugineic acid phytosiderophore biosynthesis
- 3 S-Adenosyl-L-methionine <-> 4 H+ + 3 5-Methylthioadenosine + Nicotianamine in the cytosol. S-adenosyl-L-methionine:S-adenosyl-L-methionine 3-amino-3-carboxypropyltransferase (EC 2.5.1.43), encoded by 1051658_._3_._peg_._547.

superpathway of pentose and pentitol degradation
- D-Arabinonate <-> H2O + 2-Dehydro-3-deoxy-D-xylonate in the cytosol. D-Arabinonate hydro-lyase (EC 4.2.1.5), encoded by 1051658_._3_._peg_._494.

superpathway of chorismate metabolism
- 1-4-Dihydroxy-2-naphthoate + Farnesylfarnesylgeraniol -> CO2 + PPi + 2-Demethylmenaquinol 8 in the cytosol. 1,4-dihydroxy-2-naphthoate octaprenyltransferase (EC 2.5.1.74), no gene assigned.
- S-Adenosyl-L-methionine + 2-Demethylmenaquinol 8 -> S-Adenosyl-homocysteine + H+ + Menaquinol 8 in the cytosol. S-adenosylmethione:2-demthylmenaquinole methyltransferase (menaquinone 8) (EC 2.1.1.163), no gene assigned.

poly(ribitol phosphate) wall teichoic acid biosynthesis I (B. subtilis)
- UDP-N-acetyl-D-mannosamine + Undecaprenyl diphospho N-acetyl-glucosamine -> UDP + N-Acetyl-beta-D-mannosaminyl-1,4-N-acetyl-D- glucosaminyldiphosphoundecaprenol in the cytosol. UDP-N-acetyl-D-mannosamine:N-acetyl-beta-D-glucosaminyldiphosphoundecaprenol beta-1,4-N-acetylmannosaminyltransferase (EC 2.4.1.187), no gene assigned.

enterobacterial common antigen biosynthesis
- UDP-N-acetylglucosamine + Undecaprenylphosphate -> UMP + Undecaprenyl diphospho N-acetyl-glucosamine in the cytosol. UDP-N-acetyl-D-glucosamine:undecaprenyl-phosphate N-acetyl-D-glucosamine phosphotransferase (EC 2.7.8.33), no gene assigned.